AGORA2 Lactobacillus paracasei LC2W: Flavonoid, isoflavonoid, and polyphenol metabolism
Organism: Lactobacillus paracasei LC2W
17 reactions and 21 genes.
Reactions are grouped by the subsystem they have in other AGORA2 strains.

1. S-Adenosyl-L-methionine:zymosterol C-methyltransferase (AMZMT)
   S-Adenosyl-L-methionine + zymosterol <=> S-Adenosyl-L-homocysteine + Fecosterol + H+  (cytoplasm)
   Genes: WP_012491579.1 or LC2W_RS07570

2. S-Adenosyl-L-methionine: Cycloartenol Methyltransferase (CARTNLMT)
   S-Adenosyl-L-methionine + Cycloartenol <=> 24-Methylenecycloartanol + S-Adenosyl-L-homocysteine + H+  (cytoplasm)
   Genes: WP_012491579.1 or LC2W_RS07570

3. S-Adenosyl-L-methionine:5,7,4-trihydroxyflavone 4-O-methyltransferase (SMTHFMT)
   S-Adenosyl-L-methionine + Apigenin <=> Acacetin + S-Adenosyl-L-homocysteine + H+  (cytoplasm)
   Genes: LC2W_RS10880 or WP_003580332.1

4. Deoxylimonate A-ring-lactonohydrolase (DOLH)
   Deoxylimonate + H2O <=> Deoxylimononic acid D-ring-lactone + H+  (cytoplasm)
   Genes: WP_012491392.1

5. hydroxycinnamoyl-CoA:anthocyanidin 3,5-diglucoside 5-O-glucoside-6-O-hydroxycinnamoyltransferase (HCCOAHCLT)
   Caffeoyl-CoA + Pelargonidin 3,5-di-beta-D-glucoside <=> CoA + H+ + Pelargonidin 3-glucoside 5-caffeoylglucoside  (cytoplasm)
   Genes: LC2W_RS13150

6. hydroxycinnamoyl-CoA:anthocyanidin 3,5-diglucoside 5-O-glucoside-6-O-hydroxycinnamoyltransferase (HCCOAHCMLT)
   Caffeoyl-CoA + Delphinidin 3,5-diglucoside <=> CoA + Delphinidin 3-glucoside 5-caffoyl-glucoside + H+  (cytoplasm)
   Genes: LC2W_RS13150

7. hydroxycinnamoyl-CoA:anthocyanidin 3,5-diglucoside 5-O-glucoside-6-O-hydroxycinnamoyltransferase (HCCOAHCT)
   4-coumaroyl-CoA(4-) + Pelargonidin 3,5-di-beta-D-glucoside <=> Pelargonidin 3-O-beta-D-glucoside 5-O-(6-coumaroyl-beta-D-glucoside) + CoA  (cytoplasm)
   Genes: LC2W_RS13150

8. hydroxycinnamoyl-CoA:anthocyanidin 3,5-diglucoside 5-O-glucoside-6-O-hydroxycinnamoyltransferase (HCLCOAHCT)
   4-coumaroyl-CoA(4-) + Delphinidin 3,5-diglucoside <=> Delphinidin 3-O-beta-D-glucoside 5-O-(6-coumaroyl-beta-D-glucoside) + CoA  (cytoplasm)
   Genes: LC2W_RS13150

9. hydroxycinnamoyl-CoA:anthocyanidin 3,5-diglucoside 5-O-glucoside-6-O-hydroxycinnamoyltransferase (HCMLCOAHCLT)
   Caffeoyl-CoA + Cyanin <=> Cyanidin 3-glucoside 5-caffeoylglucoside + CoA + H+  (cytoplasm)
   Genes: LC2W_RS13150

10. hydroxycinnamoyl-CoA:anthocyanidin 3,5-diglucoside 5-O-glucoside-6-O-hydroxycinnamoyltransferase (HCMLCOAHCT)
   4-coumaroyl-CoA(4-) + Cyanin <=> Cyanidin 3-O-beta-D-glucoside 5-O-(6-coumaroyl-beta-D-glucoside) + CoA  (cytoplasm)
   Genes: LC2W_RS13150

11. (R)-mandelate:NAD+ 2-oxidoreductase (MNDLTOR)
   NAD+ + (R)-Mandelate <=> Benzoylformate + H+ + NADH  (cytoplasm)
   Genes: WP_012490804.1 or LC2W_RS00525

12. (R)-(+)-Citronellal:NAD+ Oxidoreductase (RCTRNLOR)
   H2O + NAD+ + (R)-(+)-Citronellal <=> Citronellate + 2 H+ + NADH  (cytoplasm)
   Genes: LC2W_RS00525 or WP_012490804.1

13. (S)-(-)-Citronellal:NAD+ Oxidoreductase (SCTRNLOR)
   H2O + NAD+ + (S)-3,7-Dimethyloct-6-enal <=> Citronellate + 2 H+ + NADH  (cytoplasm)
   Genes: WP_012490804.1 or LC2W_RS00525

14. thiomorpholine-3-carboxylate:NADP+ 5,6-oxidoreductase (TMCOR)
   NADP+ + Thiomorpholine 3-carboxylate <=> 3,4-Dehydrothiomorpholine-3-carboxylate + H+ + NADPH  (cytoplasm)
   Genes: WP_003593246.1 or WP_012491482.1 or WP_010010565.1

15. thiomorpholine-3-carboxylate:NAD+ 5,6-oxidoreductase (TMRPNCOR)
   NAD+ + Thiomorpholine 3-carboxylate <=> 3,4-Dehydrothiomorpholine-3-carboxylate + H+ + NADH  (cytoplasm)
   Genes: WP_003593246.1 or WP_012491482.1 or WP_010010565.1

16. violaxanthin-neoxanthin isomerase (epoxide-opening) (VXNTHNNI)
   Violaxanthin <=> Neoxanthin  (cytoplasm)
   Genes: WP_012491493.1 or WP_012491547.1 or WP_003566320.1 or WP_012492049.1 or WP_012491671.1 or WP_012491812.1 or WP_003576240.1 or LC2W_RS12020 or WP_012491481.1 or LC2W_RS11005

17. violaxanthin-neoxanthin isomerase (epoxide-opening) (VXTHNNXI)
   9-cis-Neoxanthin <=> 9-cis-Violaxanthin  (cytoplasm)
   Genes: WP_003576240.1 or WP_012491671.1 or WP_012492049.1 or WP_012491812.1 or WP_003566320.1 or WP_012491547.1 or WP_012491493.1 or LC2W_RS11005 or WP_012491481.1 or LC2W_RS12020

Genes: WP_012491579.1, LC2W_RS07570, WP_012491392.1, LC2W_RS13150, WP_012490804.1, LC2W_RS00525, LC2W_RS10880, WP_003580332.1, WP_003593246.1, WP_012491482.1, WP_010010565.1, WP_012491493.1, WP_012491547.1, WP_003566320.1, WP_012492049.1, WP_012491671.1, WP_012491812.1, WP_003576240.1, LC2W_RS12020, WP_012491481.1, LC2W_RS11005